One subsystem of Escherichia coli SE11 (cgj-tang/MAMBO_MCMC_run), a genome-scale metabolic model of Escherichia coli SE11: 4 reactions and 3 genes.
The model file names no subsystems; reactions are grouped by the subsystem or pathway that their identifiers have in BiGG, VMH, KEGG or MetaCyc, so a group may be only a fragment of its pathway.

- 3-Amino-2-oxopropyl phosphate + 1-deoxy-D-xylulose 5-phosphate → 2 H2O + H+ + Pyridoxine 5'-phosphate + phosphate in the cytosol. pyridoxine 5-phosphate synthase (EC 2.6.99.2), encoded by 6666666.59080.peg.3054 [g840].
- O2 + Pyridoxine 5'-phosphate → Hydrogen peroxide + Pyridoxal 5'-phosphate in the cytosol. pyridoxine 5'-phosphate oxidase (EC 1.4.3.5), encoded by 6666666.59080.peg.1926 [g837].
- NAD+ + O-Phospho-4-hydroxy-L-threonine ⇌ 2-Amino-3-oxo-4-phosphonooxybutyrate + H+ + NADH in the cytosol. NAD-dependent threonine 4-phosphate dehydrogenase (EC 1.1.1.262), encoded by 6666666.59080.peg.174 [g866].
- H2O + O2 + Pyridoxamine 5'-phosphate → Hydrogen peroxide + Ammonium + Pyridoxal 5'-phosphate in the cytosol. pyridoxamine 5'-phosphate oxidase (EC 1.4.3.5), encoded by 6666666.59080.peg.1926 [g837].

Subsystem: Vitamin B6 metabolism